One subsystem of 33036.0 (lanl/friendlyNets), a genome-scale metabolic model of Anaerococcus tetradius: 14 reactions and 13 genes.
The model file names no subsystems; reactions are grouped by the subsystem or pathway that their identifiers have in BiGG, VMH, KEGG or MetaCyc, so a group may be only a fragment of its pathway.

- O2 + H2O + L-Aspartate => NH3 + H2O2 + Oxaloacetate in the cytosol. L-Aspartic acid:oxygen oxidoreductase (deaminating) (EC 1.4.3.16, 1.4.3.2), encoded by WP_060929070.1.
- 2-Oxoglutarate + L-Aspartate <=> L-Glutamate + Oxaloacetate in the cytosol. L-Aspartate:2-oxoglutarate aminotransferase (EC 2.6.1.1), encoded by WP_060928816.1 or WP_060928816.1.
- L-Glutamine + D-fructose-6-phosphate <=> L-Glutamate + D-Glucosamine phosphate in the cytosol. L-glutamine:D-fructose-6-phosphate isomerase (deaminating) (EC 2.6.1.16), encoded by WP_060928936.1.
- H2O + NAD + L-Glutamate <=> NADH + NH3 + 2-Oxoglutarate + H+ in the cytosol. L-Glutamate:NAD+ oxidoreductase (deaminating) (EC 1.4.1.2, 1.4.1.3, 1.4.1.4), encoded by WP_060929061.1.
- H2O + NADP + L-Glutamate <=> NADPH + NH3 + 2-Oxoglutarate + H+ in the cytosol. L-Glutamate:NADP+ oxidoreductase (deaminating) (EC 1.4.1.3, 1.4.1.4), encoded by WP_060928889.1.
- NADP + 2 L-Glutamate <=> NADPH + 2-Oxoglutarate + L-Glutamine + H+ in the cytosol. L-Glutamate:NADP+ oxidoreductase (transaminating) (EC 1.4.1.13), encoded by WP_060928889.1.
- H2O + L-Glutamine => NH3 + L-Glutamate in the cytosol. L-Glutamine amidohydrolase (EC 3.5.1.2, 3.5.1.38, 6.3.5.4), encoded by WP_060929343.1 or WP_004837475.1.
- ATP + NH3 + L-Glutamate => ADP + Phosphate + L-Glutamine + H+ in the cytosol. L-Glutamate:ammonia ligase (ADP-forming) (EC 6.3.1.2), encoded by WP_197416315.1.
- NADH + L-Glutamate + H+ => 2 H2O + NAD + 1-Pyrroline-5-carboxylate in the cytosol. (S)-1-pyrroline-5-carboxylate:NAD+ oxidoreductase (EC 1.5.1.12), no gene assigned.
- L-Argininosuccinate <=> L-Arginine + Fumarate in the cytosol. 2-(Nomega-L-arginino)succinate arginine-lyase (fumarate-forming) (EC 4.3.2.1), encoded by WP_060929330.1.
- L-Aspartate <=> NH3 + Fumarate in the cytosol. L-Aspartate ammonia-lyase (EC 3.5.1.38, 4.3.1.1), encoded by WP_004837546.1.
- ATP + NH3 + L-Aspartate => L-Asparagine + PPi + AMP + 2 H+ in the cytosol. L-Aspartate:ammonia ligase (AMP-forming) (EC 6.3.1.1, 6.3.5.4), encoded by WP_060928853.1.
- H2O + L-Asparagine => NH3 + L-Aspartate in the cytosol. L-Asparagine amidohydrolase (EC 3.5.1.1, 3.5.1.38), encoded by WP_269447874.1.
- ATP + L-Aspartate + Citrulline => PPi + AMP + 2 H+ + L-Argininosuccinate in the cytosol. L-Citrulline:L-aspartate ligase (AMP-forming) (EC 6.3.4.5), encoded by WP_060929329.1.

Genes: WP_060929070.1, WP_060929330.1, WP_060928853.1, WP_060928936.1, WP_060929061.1, WP_197416315.1, WP_060929343.1, WP_004837475.1, WP_060928889.1, WP_060928816.1, WP_060929329.1, WP_269447874.1, WP_004837546.1

Subsystem: Alanine, aspartate and glutamate metabolism